Organism: Dysgonomonas gadei ATCC BAA-286
Category: Metabolic
Propagated by homology from PW002049

## Description
Fructosamines are compounds that result from glycation reactions between a sugar and a primary amine, followed by isomerization via the Amadori rearrangement. In fructoselysine degradation, fructoselysine firstly converts to 1-[(5-Amino-5-carboxypentyl)amino]-1-deoxyfructose by protein frlC, and then 1-[(5-Amino-5-carboxypentyl)amino]-1-deoxyfructose is transformed to fructoselysine-6-phosphate by fructoselysine kinase which is powered by ATP. Fructoselysine-6-phosphate finally degrades to β-D-Glucose 6-phosphate and L-lysine by fructoselysine 6-phosphate deglycase.

Pathway: Fructoselysine and Psicoselysine Degradation (PW686074)